Path2Models BMID000000140904: Lysine degradation
Organism: Rickettsia rickettsii str. Brazil
2 reactions and 2 genes.
The model assigns no subsystems; reactions are grouped by the KEGG pathway of their KEGG reaction, so a group may be only a fragment of its pathway. Arrows are two-way because the pipeline did not curate directions.

- 2 H(+) + 2-oxoadipate(2-) + Enzyme N6-(lipoyl)lysine <=> CO(2) + [Dihydrolipoyllysine-residue succinyltransferase] S-glutaryldihydrolipoyllysine in the intracellular. 2-Oxoadipate:lipoamde 2-oxidoreductase(decarboxylating and acceptor-succinylating) (EC 1.2.4.2), encoded by RPN_05610. KEGG R01940.
- dihydrolipoylprotein + glutaryl-CoA(5-) <=> CoA + [Dihydrolipoyllysine-residue succinyltransferase] S-glutaryldihydrolipoyllysine in the intracellular. Glutaryl-CoA:dihydrolipoamide S-succinyltransferase (EC 2.3.1.61), encoded by RPN_05620. KEGG R02571.

Genes: RPN_05610, RPN_05620